# Phospholipid Biosynthesis CL(14:0/19:0cycw7/14:0/17:0cycw7) (SMP0630007)

Organism: Bacteroides pyogenes DSM 20611 = JCM 6294
Category: Metabolite Pathway / Metabolic
Propagated by homology from SMP0001066

## Description
Phospholipids are membrane components in E. coli. The major phospholipids of E. coli are phosphatidylethanolamine, phosphatidylglycerol, and cardiolipin. All phospholipids contain sn-glycerol-3-phosphate esterified with fatty acids at the sn-1 and sn-2 positions. The reaction starts from a glycerone phosphate (dihydroxyacetone phosphate) produced in glycolysis. The glycerone phosphate is transformed into an sn-glycerol 3-phosphate (glycerol 3 phosphate) by NADPH-driven glycerol-3-phosphate dehydrogenase. sn-Glycerol 3-phosphate is transformed to a 1-acyl-sn-glycerol 3-phosphate (lysophosphatidic acid). This can be achieved by an sn-glycerol-3-phosphate acyltransferase that interacts either with a long-chain acyl-CoA or with an acyl-[acp]. The 1-acyl-sn-glycerol 3-phosphate is transformed into a 1,2-diacyl-sn-glycerol 3-phosphate (phosphatidic acid) through a 1-acylglycerol-3-phosphate O-acyltransferase. This compound is then converted into a CPD-diacylglycerol through a CTP phosphatidate cytididyltransferase. CPD-diacylglycerol can be transformed either into an L-1-phosphatidylserine or an L-1-phosphatidylglycerol-phosphate through a phosphatidylserine synthase or a phosphatidylglycerophosphate synthase, respectively. The L-1-phosphatidylserine transforms into L-1-phosphatidylethanolamine through a phosphatidylserine decarboxylase. On the other hand, L-1-phosphatidylglycerol-phosphate gets transformed into an L-1-phosphatidyl-glycerol through a phosphatidylglycerophosphatase. These 2 products combine to produce a cardiolipin and an ethanolamine. The L-1 phosphatidyl-glycerol can also interact with cardiolipin synthase resulting in a glycerol and a cardiolipin.

## Reactions among these elements
1. PG(14:0/17:0cycw7) + PG(14:0/19:0cycw7) => Glycerol + CL(14:0/19:0cycw7/14:0/17:0cycw7); catalysed by cardiolipin synthase

## Metabolites
11,12-Methyleneoctadecanoyl-CoA; acyl-[acp] ; a holo-[acyl-carrier protein]; CDP-DG(14:0/17:0cycw7); CDP-DG(14:0/19:0cycw7); CL(14:0/19:0cycw7/14:0/17:0cycw7); Cytidine monophosphate; Cytidine triphosphate; Dihydroxyacetone phosphate; Ethanolamine; Glycerol; Glycerol 3-phosphate; L-Serine; LysoPA(14:0/0:0); NADP; NADPH; PA(14:0/19:0cycw7); PE(14:0/19:0cycw7); PG(14:0/17:0cycw7); PG(14:0/19:0cycw7); PGP(14:0/17:0cycw7); Protein; PS(14:0/19:0cycw7); Tetradecanoyl-CoA